Energy Production and Conversion in an organism or community that the file does not name
Subsystem of SRR9275386.asm1 (Gibbons-Lab/2021_microbiome_course_data), a genome-scale metabolic model of an organism or community that the file does not name. It holds 5 reactions and 4 genes.
The model file names no subsystems; reactions are grouped by the subsystem or pathway that their identifiers have in BiGG, VMH, KEGG or MetaCyc, so a group may be only a fragment of its pathway.

reaction | equation | compartment | EC | gene rule | PMID
Acetyl-CoA synthetase | Acetate + ATP + CoA -> Acetyl-CoA + AMP + Diphosphate | cytosol | - | k141_245_2 | -
Isocitrate:NADP+ oxidoreductase (decarboxylating) | Isocitrate + NADP+ <-> H+ + NADPH + Oxalosuccinate | cytosol | - | k141_187_109 | -
Oxalosuccinate carboxy-lyase (2-oxoglutarate-forming) | H+ + Oxalosuccinate -> 2-Oxoglutarate + CO2 | cytosol | - | k141_187_109 | -
Phosphofructokinase (s7p) | ATP + Sedoheptulose 7-phosphate -> ADP + Sedoheptulose 1,7-bisphosphate + H+ | cytosol | - | k141_187_83 | -
Succinate dehydrogenase dehydrogenase (menaquinone 8 as acceptor) | FAD + 2 H+ + Menaquinone 7 + Succinate -> FADH2 + Fumarate + Menaquinol 7 | cytosol | - | k141_105_11 | -